# Cardiolipin Biosynthesis CL(a-13:0/i-22:0/i-14:0/a-17:0)[rac] (SMP0488655, PW512324)

Organism: Homo sapiens
Category: Metabolite Pathway / Metabolic

## Description
Cardiolipin (CL) is an important component of the inner mitochondrial membrane where it constitutes about 20% of the total lipid composition. It is essential for the optimal function of numerous enzymes that are involved in mitochondrial energy metabolism (Wikipedia). Cardiolipin biosynthesis occurs mainly in the mitochondria, but there also exists an alternative synthesis route for CDP-diacylglycerol that takes place in the endoplasmic reticulum. This second route may supplement this pathway. All membrane-localized enzymes are coloured dark green in the image. First, dihydroxyacetone phosphate (or glycerone phosphate) from glycolysis is used by the cytosolic enzyme glycerol-3-phosphate dehydrogenase [NAD(+)] to synthesize sn-glycerol 3-phosphate. Second, the mitochondrial outer membrane enzyme glycerol-3-phosphate acyltransferase esterifies an acyl-group to the sn-1 position of sn-glycerol 3-phosphate to form 1-acyl-sn-glycerol 3-phosphate (lysophosphatidic acid or LPA). Third, the enzyme 1-acyl-sn-glycerol-3-phosphate acyltransferase converts LPA into phosphatidic acid (PA or 1,2-diacyl-sn-glycerol 3-phosphate) by esterifying an acyl-group to the sn-2 position of the glycerol backbone. PA is then transferred to the inner mitochondrial membrane to continue cardiolipin synthesis. Fourth, magnesium-dependent phosphatidate cytidylyltransferase catalyzes the conversion of PA into CDP-diacylglycerol. Fifth, CDP-diacylglycerol--glycerol-3-phosphate 3-phosphatidyltransferase synthesizes phosphatidylglycerophosphate (PGP). Sixth, phosphatidylglycerophosphatase and protein-tyrosine phosphatase dephosphorylates PGP to form phosphatidylglycerol (PG). Last, cardiolipin synthase catalyzes the synthesis of cardiolipin by transferring a phosphatidyl group from a second CDP-diacylglycerol to PG. It requires a divalent metal cation cofactor.

## Proteins
Glycerol-3-phosphate dehydrogenase [NAD(+)], cytoplasmic (GPD1, P21695); 1-Acyl-sn-glycerol-3-phosphate acyltransferase epsilon (AGPAT5, Q9NUQ2); Phosphatidate cytidylyltransferase 2 (CDS2, O95674); CDP-diacylglycerol--glycerol-3-phosphate 3-phosphatidyltransferase, mitochondrial (PGS1, Q32NB8); Phosphatidylglycerophosphatase and protein-tyrosine phosphatase 1 (PTPMT1, Q8WUK0); Cardiolipin synthase (CRLS1, Q9UJA2); Glycerol-3-phosphate acyltransferase

## Genes in the diagram
GPAM

## Metabolites
Anteisotridecanoyl-CoA; CDP-DG(a-13:0/i-22:0); CDP-DG(i-14:0/a-17:0); Coenzyme A; Cytidine monophosphate; Cytidine triphosphate; Dihydroxyacetone phosphate; Glycerol 3-phosphate; Hydrogen Ion; Isodocosanoyl-CoA; LysoPA(a-13:0/0:0); NAD; NADH; PA(a-13:0/i-22:0); PG(16:0/16:0); PGP(a-13:0/i-22:0); Phosphate; Pyrophosphate; Water

## Reactions among these elements
1. Dihydroxyacetone phosphate + NADH => Glycerol 3-phosphate + NAD; enzyme: Glycerol-3-phosphate dehydrogenase [NAD(+)], cytoplasmic (GPD1)
2. Anteisotridecanoyl-CoA + Glycerol 3-phosphate => Coenzyme A + LysoPA(a-13:0/0:0); enzyme: Glycerol-3-phosphate acyltransferase (GPAM)
3. LysoPA(a-13:0/0:0) + Isodocosanoyl-CoA => PA(a-13:0/i-22:0) + Coenzyme A; enzyme: 1-Acyl-sn-glycerol-3-phosphate acyltransferase epsilon (AGPAT5)
4. Cytidine triphosphate + PA(a-13:0/i-22:0) => Pyrophosphate + CDP-DG(a-13:0/i-22:0); enzyme: Phosphatidate cytidylyltransferase 2 (CDS2)
5. CDP-DG(a-13:0/i-22:0) + Glycerol 3-phosphate => PGP(a-13:0/i-22:0) + Cytidine monophosphate; enzyme: CDP-diacylglycerol--glycerol-3-phosphate 3-phosphatidyltransferase, mitochondrial (PGS1)

## References
PMID 16678169, PMID 21173190, PMID 22409430, PMID 18238778, PMID 24549054, PMID 7772607, PMID 14702039, PMID 17974005